One subsystem of allOutput (diCenzo-GC/S_meliloti_pSymA_swapping), a genome-scale metabolic model of an organism or community that the file does not name: 19 reactions and 32 genes.
The model file names no subsystems; reactions are grouped by the subsystem or pathway that their identifiers have in BiGG, VMH, KEGG or MetaCyc, so a group may be only a fragment of its pathway.

reaction | equation | compartment | EC | gene rule | PMID
2-Phospho-D-glycerate hydro-lyase | 2-Phospho-D-glycerate <=> H2O + Phosphoenolpyruvate | cytosol | 4.2.1.11 | smc01028 | -
ATP:pyruvate O2-phosphotransferase | ATP + Pyruvate <=> ADP + Phosphoenolpyruvate | cytosol | 2.7.1.40 | smc04005 | -
alpha-D-Glucose 1-phosphate 1,6-phosphomutase | Glucose-1-phosphate <=> D-glucose-6-phosphate | cytosol | 5.4.2.2, 5.4.2.5 | smc03925 | -
alpha-D-Glucose 6-phosphate ketol-isomerase | D-glucose-6-phosphate <=> beta-D-Glucose 6-phosphate | cytosol | 5.1.3.15, 5.3.1.9 | smc02163 | -
beta-D-Glucose 6-phosphate ketol-isomerase | beta-D-Glucose 6-phosphate <=> D-fructose-6-phosphate | cytosol | 5.3.1.9 | smc02163 | -
ATP:D-glucose 6-phosphotransferase | ATP + beta-D-Glucose <=> ADP + beta-D-Glucose 6-phosphate | cytosol | 2.7.1.1, 2.7.1.2 | smc02835 | -
alpha-D-Glucose 1-epimerase | D-Glucose <=> beta-D-Glucose | cytosol | 5.1.3.3 | smc03798 | -
Ethanol:NAD+ oxidoreductase | NAD + Ethanol <=> Acetaldehyde + H+ + NADH | cytosol | 1.1.1.1, 1.1.1.71 | smc00105 or smc00680 or smc01816 or smc03929 or sma1296 or smc04270 or sma0263 or smc01582 | -
Acetaldehyde:NAD+ oxidoreductase | Acetaldehyde + H2O + NAD => 2 H+ + Acetate + NADH | cytosol | 1.2.1.3, 1.2.1.5 | sma0796 or sma0220 | -
Acetate:CoA ligase (AMP-forming) | H+ + ATP + Acetate + CoA <=> Acetyl-CoA + PPi + AMP | cytosol | 6.2.1.1 | smc04093 or smc04095 or smc00741 | -
acetyl-CoA:enzyme N6-(dihydrolipoyl)lysine S-acetyltransferase | Acetyl-CoA + Dihydrolipoamide <=> CoA + S-Acetyldihydrolipoamide | cytosol | 2.3.1.12 | smc01032 | -
2-(alpha-Hydroxyethyl)thiamine diphosphate:lipoamide | Lipoamide + 2-Hydroxyethyl-ThPP <=> TPP + S-Acetyldihydrolipoamide | cytosol | 1.2.4.1 | smc01031 and smc01030 | -
pyruvate:thiamin diphosphate acetaldehydetransferase | H+ + Pyruvate + TPP => CO2 + 2-Hydroxyethyl-ThPP | cytosol | 1.2.4.1, 2.2.1.6, 4.1.1.1 | (smc01431 and smc01430) or (smc01031 and smc01030) | -
2-Phospho-D-glycerate 2,3-phosphomutase | 2-Phospho-D-glycerate <=> 3-Phosphoglycerate | cytosol | 5.4.2.1, 5.4.2.11, 5.4.2.12 | smc02838 or smc00006 or sma0527 | -
ATP:3-phospho-D-glycerate 1-phosphotransferase | H+ + ATP + 3-Phosphoglycerate <=> ADP + 1,3-Bisphospho-D-glycerate | cytosol | 2.7.2.3 | smc03981 | -
D-Glyceraldehyde-3-phosphate:NADP+ oxidoreductase(phosphorylating) | NADPH + 1,3-Bisphospho-D-glycerate => NADP + Phosphate + Glyceraldehyde3-phosphate | cytosol | 1.2.1.13, 1.2.1.59 | smc03979 | -
D-Glyceraldehyde-3-phosphate:NAD+ oxidoreductase(phosphorylating) | NAD + Phosphate + Glyceraldehyde3-phosphate <=> NADH + 1,3-Bisphospho-D-glycerate | cytosol | 1.2.1.12, 1.2.1.59 | smc03979 | -
D-Glyceraldehyde-3-phosphate ketol-isomerase | Glyceraldehyde3-phosphate <=> Glycerone-phosphate | cytosol | 5.3.1.1 | smc01614 or smc01023 | -
ATP:oxaloacetate carboxy-lyase (transphosphorylating) | H+ + ATP + Oxaloacetate => ADP + CO2 + Phosphoenolpyruvate | cytosol | 4.1.1.49 | smc02562 | -

Subsystem: Glycolysis / Gluconeogenesis